Base excision repair - Campylobacter jejuni subsp. jejuni 00-2544
KEGG pathway cjen03410
Organism: Campylobacter jejuni subsp. jejuni 00-2544 (Prokaryotes > Bacteria > Campylobacterota > Campylobacter)
The steps and any description are KEGG's general ones. This genome's genes are matched to them by orthology.
Class: Genetic Information Processing > Replication and repair

Base excision repair (BER) is the predominant DNA damage repair pathway for the processing of small base lesions, derived from oxidation and alkylation damages. BER is normally defined as DNA repair initiated by lesion-specific DNA glycosylases and completed by either of the two sub-pathways: short-patch BER where only one nucleotide is replaced and long-patch BER where 2-13 nucleotides are replaced. Each sub-pathway of BER relies on the formation of protein complexes that assemble at the site of the DNA lesion and facilitate repair in a coordinated fashion. This process of complex formation appears to provide an increase in specificity and efficiency to the BER pathway, thereby facilitating the maintenance of genome integrity by preventing the accumulation of highly toxic repair intermediates.

Genes
- N755_00628: endonuclease III [K10773; EC 3.2.2.-, 4.2.99.18]
- N755_00078: uracil-DNA glycosylase [K03648; EC 3.2.2.27]
- N755_01643: adenine glycosylase [K03575; EC 3.2.2.31]
- N755_00972: phage SPO1 DNA polymerase-related protein [K21929; EC 3.2.2.27]
- N755_00291: exodeoxyribonuclease III [K01142; EC 3.1.11.2]
- N755_00027: recombinase RecJ [K07462; EC 3.1.-.-]
- N755_00619: NAD-dependent DNA ligase LigA [K01972; EC 6.5.1.2]
